One subsystem of 155615.5 (emmamglass/PATHGENN), a genome-scale metabolic model of Fusobacterium nucleatum: 11 reactions and 12 genes.
The model file names no subsystems; reactions are grouped by the subsystem or pathway that their identifiers have in BiGG, VMH, KEGG or MetaCyc, so a group may be only a fragment of its pathway.
Gene identifiers with a prefix, such as apv:Apar_0977, appear to be sequence matches in KEGG and can belong to other species.

1. Nicotinate D-ribonucleoside:orthophosphate ribosyltransferase, EC 2.4.2.1
   Nicotinate D-ribonucleoside + Phosphate <-> Niacin + H+ + Ribose 1-phosphate  (cytosol)
   Genes: apv:Apar_0977 or fnu:FN0435

2. Nicotinate Phosphoribosyltransferase, EC 2.4.2.11
   PPi + Nicotinate ribonucleotide <-> PRPP + Niacin  (cytosol)
   Genes: fnt:HMPREF0405_00392 or aaxa:NCTC10138_01451

3. N-Ribosylnicotinamide:orthophosphate ribosyltransferase, EC 2.4.2.1
   N-Ribosylnicotinamide + Phosphate <-> Nicotinamide + H+ + Ribose 1-phosphate  (cytosol)
   Genes: apv:Apar_0977 or fnu:FN0435

4. Rxnbwi-19.X, EC 2.7.1.23
   ATP + NAD <-> NADP + ADP + H+  (cytosol)
   Genes: fnt:HMPREF0405_00304

5. L-Aspartate Oxidase, EC 1.4.3.16
   O2 + L-Aspartate -> Iminoaspartate + H2O2  (cytosol)
   Genes: fnt:HMPREF0405_01605

6. Quinolinate Synthase, EC 2.5.1.72
   Glycerone-phosphate + Iminoaspartate -> 2 H2O + Phosphate + H+ + Quinolinate  (cytosol)
   Genes: fnt:HMPREF0405_01604

7. ATP:N-ribosylnicotinamide 5'-phosphotransferase, EC 2.7.1.22
   ATP + N-Ribosylnicotinamide <-> ADP + H+ + Nicotinamide ribonucleotide  (cytosol)
   Genes: smf:Smon_0517

8. Nicotinamide-D-ribonucleotide amidohydrolase, EC 3.5.1.42
   Nicotinamide ribonucleotide + H2O <-> NH3 + Nicotinate ribonucleotide  (cytosol)
   Genes: fus:HMPREF0409_01530

9. Atp:Nicotinamide-Nucleotide Adenylyltransferase, Nucleus, EC 2.7.7.1, 2.7.7.18
   ATP + Nicotinate ribonucleotide -> Deamido-NAD + PPi  (cytosol)
   Genes: clt:CM240_1495 or smf:Smon_0517 or fnt:HMPREF0405_00660

10. Nad(+) Synthetase, EC 6.3.1.5, 6.3.5.1
   ATP + NH3 + Deamido-NAD -> NAD + PPi + AMP + 2 H+  (cytosol)
   Genes: fnt:HMPREF0405_00569

11. Atp:Nicotinamide-Nucleotide Adenylyltransferase, Nucleus, EC 2.7.7.1, 2.7.7.18
   ATP + Nicotinamide ribonucleotide <-> NAD + PPi  (cytosol)
   Genes: clt:CM240_1495 or smf:Smon_0517 or fnt:HMPREF0405_00660

Genes: fus:HMPREF0409_01530, apv:Apar_0977, fnu:FN0435, fnt:HMPREF0405_00304, clt:CM240_1495, smf:Smon_0517, fnt:HMPREF0405_00660, fnt:HMPREF0405_00392, aaxa:NCTC10138_01451, fnt:HMPREF0405_00569, fnt:HMPREF0405_01605, fnt:HMPREF0405_01604

Subsystem: Nicotinate and nicotinamide metabolism